Folate Metabolism in an organism or community that the file does not name
Subsystem of SRR9205724.asm1 (Gibbons-Lab/2021_microbiome_course_data), a genome-scale metabolic model of an organism or community that the file does not name. It holds 18 reactions and 19 genes.
The model file names no subsystems; reactions are grouped by the subsystem or pathway that their identifiers have in BiGG, VMH, KEGG or MetaCyc, so a group may be only a fragment of its pathway.

1. Alkaline phosphatase  Dihydroneopterin, EC 3.1.3.1
   2-Amino-4-hydroxy-6-(erythro-1,2,3-trihydroxypropyl)dihydropteridine triphosphate + 3 H2O => Dihydroneopterin + 2 H+ + 3 Phosphate  (cytosol)
   Genes: k141_108_44
   KEGG R04620; MetaNetX MNXR139295

2. Folate reductase, EC 1.5.1.3
   Folate + NADPH + H+ => 7,8-Dihydrofolate + NADP+  (cytosol)
   Genes: k141_130_215
   Rhea 31103, 31104; KEGG R02236; MetaNetX MNXR97400

3. Formimidoyltransferase cyclodeaminase reversible, EC 4.3.1.4
   5-Formiminotetrahydrofolate + 2 H+ => 5,10-Methenyltetrahydrofolate + Ammonium  (cytosol)
   Genes: k141_123_18
   Rhea 22736, 22737; KEGG R02302; MetaNetX MNXR99667

4. Methenyltetrahydrofolate cyclohydrolase, EC 1.5.1.15, 3.5.4.9
   H2O + 5,10-Methenyltetrahydrofolate <=> 10-Formyltetrahydrofolate + H+  (cytosol)
   Genes: k141_105_71 or k141_123_16 or k141_16_49
   Rhea 23700, 23701; KEGG R01655; MetaNetX MNXR101748

5. Formyltetrahydrofolate deformylase, EC 3.5.1.10
   10-Formyltetrahydrofolate + H2O => Formate + H+ + 5,6,7,8-Tetrahydrofolate  (cytosol)
   Genes: k141_50_130
   Rhea 19833, 19834; KEGG R00944; MetaNetX MNXR99669

6. Formate-tetrahydrofolate ligase, EC 6.3.4.3
   ATP + Formate + 5,6,7,8-Tetrahydrofolate => 10-Formyltetrahydrofolate + ADP + Phosphate  (cytosol)
   Genes: k141_105_71 or k141_16_49
   Rhea 20221, 20222; KEGG R00943; MetaNetX MNXR99672

7. Glycine Cleavage System, EC 1.4.4.2, 1.8.1.4, 2.1.2.10
   Glycine + NAD+ + 5,6,7,8-Tetrahydrofolate => CO2 + 5,10-Methylenetetrahydrofolate + NADH + Ammonium  (cytosol)
   Genes: k141_22_4 or (k141_10_130 and k141_121_6 and k141_22_4 and k141_87_72)
   Rhea 27758, 27759; KEGG R01221; MetaNetX MNXR100330

8. Methylenetetrahydrofolate dehydrogenase (NADP), EC 1.5.1.5
   5,10-Methylenetetrahydrofolate + NADP+ <=> 5,10-Methenyltetrahydrofolate + NADPH  (cytosol)
   Genes: k141_105_71 or k141_16_49
   Rhea 22812, 22813; KEGG R01220; MetaNetX MNXR101749

9. Methenyltetrahydrofolate cyclohydrolase, EC 1.5.1.15, 3.5.4.9
   H2O + 5,10-Methenyltetrahydrofolate => 10-Formyltetrahydrofolate + H+  (cytosol)
   Genes: k141_16_49
   Rhea 23700, 23701; KEGG R01655; MetaNetX MNXR101748

10. Tetrahydrofolate aminomethyltransferase, EC 2.1.2.10
   H2O + 5,10-Methenyltetrahydrofolate => 5-Formyltetrahydrofolate + H+  (cytosol)
   Genes: k141_105_70
   Rhea 34767, 34768; KEGG R02300; MetaNetX MNXR99614

11. Aminomethyltransferase, EC 2.1.2.10
   5-Formyltetrahydrofolate + H+ => H2O + 5,10-Methenyltetrahydrofolate  (cytosol)
   Genes: k141_121_6
   Rhea 34767, 34768; KEGG R02300; MetaNetX MNXR99614

12. 5 formethyltetrahydrofolate cyclo ligase, EC 6.3.3.2
   5-Formyltetrahydrofolate + ATP => ADP + 5,10-Methenyltetrahydrofolate + Phosphate  (cytosol)
   Genes: k141_124_79
   Rhea 10488, 10489; KEGG R02301; MetaNetX MNXR99668

13. 5-Formyltetrahydrofolate, EC 2.1.2.5
   5-Formyltetrahydrofolate + L-Glutamate => N-Formyl-L-glutamate + 5,6,7,8-Tetrahydrofolate  (cytosol)
   Genes: k141_123_18
   Rhea 23240, 23241; KEGG R03189; MetaNetX MNXR100282

14. Methylenetetrahydrofolate dehydrogenase  NAD, EC 1.5.1.15
   5,10-Methylenetetrahydrofolate + NAD+ => 5,10-Methenyltetrahydrofolate + NADH  (cytosol)
   Genes: k141_16_49 or k141_47_67
   Rhea 22892, 22893; KEGG R01218; MetaNetX MNXR101750

15. 5,10-methylenetetrahydrofolate reductase (NADH), EC 1.5.1.20
   2 H+ + 5,10-Methylenetetrahydrofolate + NADH => 5-Methyltetrahydrofolate + NAD+  (cytosol)
   Genes: k141_83_4
   Rhea 19821, 19822; KEGG R07168; MetaNetX MNXR101751

16. 5 10 methylenetetrahydrofolatereductase  NADPH, EC 1.5.1.20
   2 H+ + 5,10-Methylenetetrahydrofolate + NADPH => 5-Methyltetrahydrofolate + NADP+  (cytosol)
   Genes: k141_83_4 or k141_84_85
   Rhea 19817, 19818; KEGG R01224; MetaNetX MNXR101752

17. 2-amino-4-hydroxy-6-hydroxymethyldihydropteridine diphosphokinase
   2 Amino 4 hydroxy 6 hydroxymethyl 7 8 dihydropteridine + ATP => 2 Amino 4 hydroxy 6 hydroxymethyl 7 8 dihydropteridine diphosphate + AMP + H+  (cytosol)
   Genes: k141_102_55 or k141_36_53 or k141_39_97
   MetaNetX MNXR138523

18. Dihydropteroate synthase, EC 2.5.1.15
   2 Amino 4 hydroxy 6 hydroxymethyl 7 8 dihydropteridine diphosphate + 4-Aminobenzoate => Dihydropteroate + Diphosphate  (cytosol)
   Genes: k141_102_55
   MetaNetX MNXR143108

Genes: k141_108_44, k141_102_55, k141_130_215, k141_121_6, k141_123_18, k141_124_79, k141_50_130, k141_105_71, k141_16_49, k141_22_4, k141_10_130, k141_87_72, k141_36_53, k141_39_97, k141_123_16, k141_47_67, k141_83_4, k141_84_85, k141_105_70